One subsystem of Model Exported from COBRA Toolbox (rangel10/tesis-repo), a genome-scale metabolic model of Saccharomyces cerevisiae S288C: 63 reactions and 22 genes.

reaction | equation | compartment | EC | gene rule | PMID
Acetyl-CoA carboxylase | Acetyl-CoA + ATP + Bicarbonate ⇌ ADP + H+ + Malonyl CoA + Phosphate | cytoplasm | 6.4.1.2 | ACC1 [YNR016C] | -
Fatty acid synthase  n C180 | 3 H+ + Malonyl CoA + Hexadecanoate (n-C16:0) + 2 NADPH → CO2 + CoA + H2O + Octadecanoate (n-C18:0) + 2 NADP+ | cytoplasm | 2.3.1.85 | ACB1 [YGR037C] and ACC1 [YNR016C] and FAS1 [YKL182W] and FAS2 [YPL231W] | -
Fatty acid  CoA ligase  octadecanoate | ATP + CoA + Octadecanoate (n-C18:0) ⇌ AMP + Diphosphate + Stearoyl-CoA (n-C18:0CoA) | cytoplasm | 6.2.1.3 | FAA1 [YOR317W] or FAA3 [YIL009W] or FAA4 [YMR246W] | -
Stearoyl CoA desaturase  n C180CoA   n C181CoA | H+ + NADPH + O2 + Stearoyl-CoA (n-C18:0CoA) → 2 H2O + NADP+ + Octadecenoyl-CoA (n-C18:1CoA) | cytoplasm | 1.14.19.1 | OLE1 [YGL055W] | -
Oleoyl CoA desaturase  n C181CoA   n C182CoA | H+ + NADPH + Octadecenoyl-CoA (n-C18:1CoA) + O2 → 2 H2O + NADP+ + Octadecynoyl CoA n C182CoA | cytoplasm | - | - | -
Fatty acid  CoA ligase  octadecynoate | ATP + CoA + Octadecadienoate n C182 ⇌ AMP + Diphosphate + Octadecynoyl CoA n C182CoA | cytoplasm | - | FAA1 [YOR317W] or FAA4 [YMR246W] or FAA3 [YIL009W] | -
Fatty acid  CoA ligase  octadecenoate | ATP + CoA + Octadecenoate (n-C18:1) ⇌ AMP + Diphosphate + Octadecenoyl-CoA (n-C18:1CoA) | cytoplasm | - | FAA1 [YOR317W] or FAA3 [YIL009W] or FAA4 [YMR246W] | -
Fatty acyl ACP hydrolase | H2O + Octadecanoyl-ACP (n-C18:0ACP) ⇌ Acyl carrier protein + H+ + Octadecanoate (n-C18:0) | cytoplasm | 3.1.2.14 | FAS1 [YKL182W] and FAS2 [YPL231W] | -
Acetyl-CoA ACP transacylase | Acyl carrier protein + Acetyl-CoA ⇌ Acetyl-ACP + CoA | cytoplasm | 2.3.1.-, 2.3.1.179, 2.3.1.180 | FAS1 [YKL182W] and FAS2 [YPL231W] | -
Fatty-acyl-ACP hydrolase | Dodecanoyl-ACP (n-C12:0ACP) + H2O ⇌ Acyl carrier protein + Dodecanoate (n-C12:0) + H+ | cytoplasm | 3.1.2.21 | FAS1 [YKL182W] and FAS2 [YPL231W] | -
Fatty-acyl-ACP hydrolase | H2O + Myristoyl-ACP (n-C14:0ACP) ⇌ Acyl carrier protein + H+ + Tetradecanoate (n-C14:0) | cytoplasm | 3.1.2.14 | FAS1 [YKL182W] and FAS2 [YPL231W] | -
Fatty-acyl-ACP hydrolase | H2O + Cis-tetradec-7-enoyl-[acyl-carrier protein] (n-C14:1) ⇌ Acyl carrier protein + H+ + Tetradecenoate (n-C14:1) | cytoplasm | 3.1.2.14 | FAS1 [YKL182W] and FAS2 [YPL231W] | -
Fatty-acyl-ACP hydrolase | H2O + Palmitoyl-ACP (n-C16:0ACP) ⇌ Acyl carrier protein + H+ + Hexadecanoate (n-C16:0) | cytoplasm | 3.1.2.14 | FAS1 [YKL182W] and FAS2 [YPL231W] | -
Fatty-acyl-ACP hydrolase | H2O + Cis-hexadec-9-enoyl-[acyl-carrier protein] (n-C16:1) ⇌ Acyl carrier protein + H+ + Hexadecenoate (n-C16:1) | cytoplasm | 3.1.2.14 | FAS1 [YKL182W] and FAS2 [YPL231W] | -
Fatty acyl ACP hydrolase | H2O + Cis-octadec-11-enoyl-[acyl-carrier protein] (n-C18:1) ⇌ Acyl carrier protein + H+ + Octadecenoate (n-C18:1) | cytoplasm | 3.1.2.14 | FAS1 [YKL182W] and FAS2 [YPL231W] | -
Fatty acyl ACP hydrolase | H2O + Octadecynoyl ACP n C182ACP ⇌ Acyl carrier protein + H+ + Octadecadienoate n C182 | cytoplasm | - | FAS1 [YKL182W] and FAS2 [YPL231W] | -
Malonyl-CoA-ACP transacylase | Acyl carrier protein + Malonyl CoA ⇌ CoA + Malonyl-[acyl-carrier protein] | cytoplasm | 2.3.1.-, 2.3.1.0, 2.3.1.39 | FAS1 [YKL182W] and FAS2 [YPL231W] | -
Fatty acid  CoA ligase  hexadecenoate | ATP + CoA + Hexadecenoate (n-C16:1) ⇌ AMP + Hexadecenoyl-CoA (n-C16:1CoA) + Diphosphate | cytoplasm | - | FAA1 [YOR317W] or FAA3 [YIL009W] or FAA4 [YMR246W] | -
Fatty acid  CoA ligase  hexadecanoate | ATP + CoA + Hexadecanoate (n-C16:0) ⇌ AMP + Palmitoyl-CoA (n-C16:0CoA) + Diphosphate | cytoplasm | 6.2.1.3 | FAA1 [YOR317W] or FAA3 [YIL009W] or FAA4 [YMR246W] | -
Palmitoyl CoA desaturase  n C160CoA   n C161CoA | H+ + Palmitoyl-CoA (n-C16:0CoA) + NADPH + O2 → 2 H2O + Hexadecenoyl-CoA (n-C16:1CoA) + NADP+ | cytoplasm | 1.14.19.1 | OLE1 [YGL055W] | -
Fatty acyl CoA synthase  n C180CoA | 3 H+ + Malonyl CoA + Palmitoyl-CoA (n-C16:0CoA) + 2 NADPH → CO2 + CoA + H2O + 2 NADP+ + Stearoyl-CoA (n-C18:0CoA) | cytoplasm | 2.3.1.86 | ACB1 [YGR037C] and ACC1 [YNR016C] and FAS1 [YKL182W] and FAS2 [YPL231W] | -
Fatty acid synthase  n C181 | 4 H+ + Malonyl CoA + Hexadecanoate (n-C16:0) + 3 NADPH + O2 → CO2 + CoA + 3 H2O + 3 NADP+ + Octadecenoate (n-C18:1) | cytoplasm | - | ELO1 [YJL196C] | -
Fatty acid  CoA ligase  tetradecenoate | ATP + CoA + Tetradecenoate (n-C14:1) ⇌ AMP + Diphosphate + Tetradecenoyl-CoA (n-C14:1CoA) | cytoplasm | 6.2.1.3 | FAA1 [YOR317W] or FAA3 [YIL009W] or FAA4 [YMR246W] | -
Fatty acid  CoA ligase  tetradecanoate | ATP + CoA + Tetradecanoate (n-C14:0) ⇌ AMP + Diphosphate + Tetradecanoyl-CoA (n-C14:0CoA) | cytoplasm | - | FAA1 [YOR317W] or FAA3 [YIL009W] or FAA4 [YMR246W] | -
Myristicoyl CoA desaturase  n C140CoA   n C141CoA | H+ + NADPH + O2 + Tetradecanoyl-CoA (n-C14:0CoA) → 2 H2O + NADP+ + Tetradecenoyl-CoA (n-C14:1CoA) | cytoplasm | 1.14.19.1 | - | -
Fatty acyl CoA synthase  n C160CoA | 3 H+ + Malonyl CoA + 2 NADPH + Tetradecanoyl-CoA (n-C14:0CoA) → CO2 + CoA + H2O + Palmitoyl-CoA (n-C16:0CoA) + 2 NADP+ | cytoplasm | 2.3.1.86 | ACB1 [YGR037C] and ACC1 [YNR016C] and FAS1 [YKL182W] and FAS2 [YPL231W] | -
Fatty acid synthase  n C160 | 3 H+ + Malonyl CoA + 2 NADPH + Tetradecanoate (n-C14:0) → CO2 + CoA + H2O + Hexadecanoate (n-C16:0) + 2 NADP+ | cytoplasm | 2.3.1.85 | ACB1 [YGR037C] and ACC1 [YNR016C] and FAS1 [YKL182W] and FAS2 [YPL231W] | -
Fatty acid synthase  n C161 | 4 H+ + Malonyl CoA + 3 NADPH + O2 + Tetradecanoate (n-C14:0) → CO2 + CoA + 3 H2O + Hexadecenoate (n-C16:1) + 3 NADP+ | cytoplasm | - | ELO1 [YJL196C] | -
Fatty acid synthase  n C140 | Dodecanoate (n-C12:0) + 3 H+ + Malonyl CoA + 2 NADPH → CO2 + CoA + H2O + 2 NADP+ + Tetradecanoate (n-C14:0) | cytoplasm | 2.3.1.85 | ACB1 [YGR037C] and ACC1 [YNR016C] and FAS1 [YKL182W] and FAS2 [YPL231W] | -
Fatty acid synthase  n C141 | Dodecanoate (n-C12:0) + 4 H+ + Malonyl CoA + 3 NADPH + O2 → CO2 + CoA + 3 H2O + 3 NADP+ + Tetradecenoate (n-C14:1) | cytoplasm | - | ELO1 [YJL196C] | -
Fatty acid synthase  n C240   lumped reaction | 9 H+ + 3 Malonyl CoA + Octadecanoate (n-C18:0) + 6 NADPH → 3 CO2 + 3 CoA + 3 H2O + 6 NADP+ + Tetracosanoate n C240 | cytoplasm | - | ELO2 [YCR034W] and ELO3 [YLR372W] and TSC13 [YDL015C] | -
Fatty acid synthase  n C260 | 3 H+ + Malonyl CoA + 2 NADPH + Tetracosanoate n C240 → CO2 + CoA + H2O + Hexacosanoate n C260 + 2 NADP+ | cytoplasm | - | ELO2 [YCR034W] and ELO3 [YLR372W] and TSC13 [YDL015C] | -
Fatty acid synthase  n C100 | 3 H+ + Malonyl CoA + 2 NADPH + Octanoate (n-C8:0) → CO2 + CoA + Decanoate (n-C10:0) + H2O + 2 NADP+ | cytoplasm | 2.3.1.85 | ACB1 [YGR037C] and ACC1 [YNR016C] and FAS1 [YKL182W] and FAS2 [YPL231W] | -
Fatty acid synthase  n C120 | Decanoate (n-C10:0) + 3 H+ + Malonyl CoA + 2 NADPH → Dodecanoate (n-C12:0) + CO2 + CoA + H2O + 2 NADP+ | cytoplasm | 2.3.1.85 | ACB1 [YGR037C] and ACC1 [YNR016C] and FAS1 [YKL182W] and FAS2 [YPL231W] | -
Fatty acyl CoA synthase  n C100CoA | 3 H+ + Malonyl CoA + Octanoyl-CoA (n-C8:0CoA) + 2 NADPH → Decanoyl-CoA (n-C10:0CoA) + CO2 + CoA + H2O + 2 NADP+ | cytoplasm | 2.3.1.86 | ACB1 [YGR037C] and ACC1 [YNR016C] and FAS1 [YKL182W] and FAS2 [YPL231W] | -
Fatty acyl CoA synthase  n C120CoA | Decanoyl-CoA (n-C10:0CoA) + 3 H+ + Malonyl CoA + 2 NADPH → Dodecanoyl-CoA (n-C12:0CoA) + CO2 + CoA + H2O + 2 NADP+ | cytoplasm | 2.3.1.86 | ACB1 [YGR037C] and ACC1 [YNR016C] and FAS1 [YKL182W] and FAS2 [YPL231W] | -
Fatty acyl CoA synthase  n C140CoA | Dodecanoyl-CoA (n-C12:0CoA) + 3 H+ + Malonyl CoA + 2 NADPH → CO2 + CoA + H2O + 2 NADP+ + Tetradecanoyl-CoA (n-C14:0CoA) | cytoplasm | 2.3.1.86 | ACB1 [YGR037C] and ACC1 [YNR016C] and FAS1 [YKL182W] and FAS2 [YPL231W] | -
Fatty acyl CoA synthase  n C80CoA   lumped reaction | Acetyl-CoA + 9 H+ + 3 Malonyl CoA + 6 NADPH → 3 CO2 + 3 CoA + 3 H2O + Octanoyl-CoA (n-C8:0CoA) + 6 NADP+ | cytoplasm | 2.3.1.86 | ACB1 [YGR037C] and ACC1 [YNR016C] and FAS1 [YKL182W] and FAS2 [YPL231W] | -
Fatty acid synthase  n C80   lumped reaction | Acetyl-CoA + 8 H+ + 3 Malonyl CoA + 6 NADPH → 3 CO2 + 4 CoA + 2 H2O + 6 NADP+ + Octanoate (n-C8:0) | cytoplasm | 2.3.1.85 | ACB1 [YGR037C] and ACC1 [YNR016C] and FAS1 [YKL182W] and FAS2 [YPL231W] | -
Acetyl Coa carboxylase  mitochondrial | Acetyl-CoA + ATP + Bicarbonate ⇌ ADP + H+ + Malonyl CoA + Phosphate | mitochondrion | 6.4.1.2 | HFA1 [YMR207C] | -
Malonyl CoA ACP transacylase  mitochondrial | Acyl carrier protein + Malonyl CoA ⇌ CoA + Malonyl-[acyl-carrier protein] | mitochondrion | 2.3.1.-, 2.3.1.0, 2.3.1.39 | ACP1 [YKL192C] and CEM1 [YER061C] and HTD2 [YHR067W] and MCT1 [YOR221C] and ETR1 [YBR026C] and OAR1 [YKL055C] | -
Fatty acyl ACP synthase  n C161ACP   mitochondrial | 4 H+ + Malonyl-[acyl-carrier protein] + Myristoyl-ACP (n-C14:0ACP) + O2 + 3 NADPH → Acyl carrier protein + CO2 + 3 H2O + Cis-hexadec-9-enoyl-[acyl-carrier protein] (n-C16:1) + 3 NADP+ | mitochondrion | - | ACP1 [YKL192C] and CEM1 [YER061C] and HTD2 [YHR067W] and MCT1 [YOR221C] and ETR1 [YBR026C] and OAR1 [YKL055C] | -
Acetyl CoA ACP transacylase | Acyl carrier protein + Acetyl-CoA ⇌ Acetyl-ACP + CoA | mitochondrion | 2.3.1.-, 2.3.1.179, 2.3.1.180 | ACP1 [YKL192C] and CEM1 [YER061C] and HTD2 [YHR067W] and MCT1 [YOR221C] and ETR1 [YBR026C] and OAR1 [YKL055C] | -
Fatty acyl ACP synthase  n C80ACP   mitochondrial  lumped reaction | Acetyl-ACP + 9 H+ + 3 Malonyl-[acyl-carrier protein] + 6 NADPH → 3 Acyl carrier protein + 3 CO2 + 3 H2O + Octanoyl-ACP (n-C8:0ACP) + 6 NADP+ | mitochondrion | - | ACP1 [YKL192C] and CEM1 [YER061C] and HTD2 [YHR067W] and MCT1 [YOR221C] and ETR1 [YBR026C] and OAR1 [YKL055C] | -
Fatty acyl ACP synthase  n C100ACP   mitochondrial | 3 H+ + Malonyl-[acyl-carrier protein] + Octanoyl-ACP (n-C8:0ACP) + 2 NADPH → Acyl carrier protein + CO2 + Decanoyl-ACP (n-C10:0ACP) + H2O + 2 NADP+ | mitochondrion | - | ACP1 [YKL192C] and CEM1 [YER061C] and HTD2 [YHR067W] and MCT1 [YOR221C] and ETR1 [YBR026C] and OAR1 [YKL055C] | -
Fatty acyl ACP synthase  n C120ACP   mitochondrial | Decanoyl-ACP (n-C10:0ACP) + 3 H+ + Malonyl-[acyl-carrier protein] + 2 NADPH → Acyl carrier protein + Dodecanoyl-ACP (n-C12:0ACP) + CO2 + H2O + 2 NADP+ | mitochondrion | - | ACP1 [YKL192C] and CEM1 [YER061C] and HTD2 [YHR067W] and MCT1 [YOR221C] and ETR1 [YBR026C] and OAR1 [YKL055C] | -
Fatty acyl ACP synthase  n C140ACP   mitochondrial | Dodecanoyl-ACP (n-C12:0ACP) + 3 H+ + Malonyl-[acyl-carrier protein] + 2 NADPH → Acyl carrier protein + CO2 + H2O + Myristoyl-ACP (n-C14:0ACP) + 2 NADP+ | mitochondrion | - | ACP1 [YKL192C] and CEM1 [YER061C] and HTD2 [YHR067W] and MCT1 [YOR221C] and ETR1 [YBR026C] and OAR1 [YKL055C] | -
Fatty acyl ACP synthase  n C160ACP   mitochondrial | 3 H+ + Malonyl-[acyl-carrier protein] + Myristoyl-ACP (n-C14:0ACP) + 2 NADPH → Acyl carrier protein + CO2 + H2O + 2 NADP+ + Palmitoyl-ACP (n-C16:0ACP) | mitochondrion | - | ACP1 [YKL192C] and CEM1 [YER061C] and HTD2 [YHR067W] and MCT1 [YOR221C] and ETR1 [YBR026C] and OAR1 [YKL055C] | -
Fatty acyl ACP synthase  n C180ACP   mitochondrial | 3 H+ + Malonyl-[acyl-carrier protein] + 2 NADPH + Palmitoyl-ACP (n-C16:0ACP) → Acyl carrier protein + CO2 + H2O + Octadecanoyl-ACP (n-C18:0ACP) + 2 NADP+ | mitochondrion | - | ACP1 [YKL192C] and CEM1 [YER061C] and HTD2 [YHR067W] and MCT1 [YOR221C] and ETR1 [YBR026C] and OAR1 [YKL055C] | -
Fatty acyl ACP synthase  n C181ACP   mitochondrial | 4 H+ + Malonyl-[acyl-carrier protein] + O2 + 3 NADPH + Palmitoyl-ACP (n-C16:0ACP) → Acyl carrier protein + CO2 + 3 H2O + 3 NADP+ + Cis-octadec-11-enoyl-[acyl-carrier protein] (n-C18:1) | mitochondrion | - | ACP1 [YKL192C] and CEM1 [YER061C] and HTD2 [YHR067W] and MCT1 [YOR221C] and ETR1 [YBR026C] and OAR1 [YKL055C] | -
Fatty acyl ACP synthase  n C182ACP   mitochondrial | 5 H+ + Malonyl-[acyl-carrier protein] + 2 O2 + 4 NADPH + Palmitoyl-ACP (n-C16:0ACP) → Acyl carrier protein + CO2 + 5 H2O + 4 NADP+ + Octadecynoyl ACP n C182ACP | mitochondrion | - | ACP1 [YKL192C] and CEM1 [YER061C] and HTD2 [YHR067W] and MCT1 [YOR221C] and ETR1 [YBR026C] and OAR1 [YKL055C] | -
Fatty acyl ACP synthase  n C141ACP   mitochondrial | Dodecanoyl-ACP (n-C12:0ACP) + 4 H+ + Malonyl-[acyl-carrier protein] + O2 + 3 NADPH → Acyl carrier protein + CO2 + 3 H2O + 3 NADP+ + Cis-tetradec-7-enoyl-[acyl-carrier protein] (n-C14:1) | mitochondrion | - | ACP1 [YKL192C] and CEM1 [YER061C] and HTD2 [YHR067W] and MCT1 [YOR221C] and ETR1 [YBR026C] and OAR1 [YKL055C] | -
Acetyl-CoA C-acetyltransferase | 2 Acetyl-CoA → Acetoacetyl-CoA + CoA | cytoplasm | 2.3.1.9 | ERG10 [YPL028W] | -
Acetyl CoA C acetyltransferase  mitochondrial | 2 Acetyl-CoA → Acetoacetyl-CoA + CoA | mitochondrion | 2.3.1.9 | ERG10 [YPL028W] | -
Fatty acid  CoA ligase  hexadecenoate   peroxisomal | ATP + CoA + Hexadecenoate (n-C16:1) ⇌ AMP + Hexadecenoyl-CoA (n-C16:1CoA) + Diphosphate | peroxisome | - | FAA2 [YER015W] | -
Fatty acid  CoA ligase  n C240   peroxisomal | ATP + CoA + Tetracosanoate n C240 ⇌ AMP + Diphosphate + Tetracosanoyl CoA n C240CoA | peroxisome | - | FAT1 [YBR041W] | -
Fatty acid  CoA ligase  n C260   peroxisomal | ATP + CoA + Hexacosanoate n C260 ⇌ AMP + Hexacosanoyl CoA n C260CoA + Diphosphate | peroxisome | - | FAT1 [YBR041W] | -
Fatty acid  CoA ligase  octanoate   peroxisomal | ATP + CoA + Octanoate (n-C8:0) ⇌ AMP + Octanoyl-CoA (n-C8:0CoA) + Diphosphate | peroxisome | 6.2.1.3 | FAA2 [YER015W] | -
Fatty acid  CoA ligase  decanoate   peroxisomal | ATP + Decanoate (n-C10:0) + CoA ⇌ AMP + Decanoyl-CoA (n-C10:0CoA) + Diphosphate | peroxisome | 6.2.1.3 | FAA2 [YER015W] | -
Fatty acid  CoA ligase  dodecanoate   peroxisomal | ATP + Dodecanoate (n-C12:0) + CoA ⇌ AMP + Dodecanoyl-CoA (n-C12:0CoA) + Diphosphate | peroxisome | 6.2.1.3 | FAA2 [YER015W] | -
Fatty acid  CoA ligase  tetradecanoate   peroxisomal | ATP + CoA + Tetradecanoate (n-C14:0) ⇌ AMP + Diphosphate + Tetradecanoyl-CoA (n-C14:0CoA) | peroxisome | - | FAA2 [YER015W] | -
Fatty acid  CoA ligase  tetradecenoate   peroxisomal | ATP + CoA + Tetradecenoate (n-C14:1) ⇌ AMP + Diphosphate + Tetradecenoyl-CoA (n-C14:1CoA) | peroxisome | 6.2.1.3 | FAA2 [YER015W] | -
Fatty acid  CoA ligase  hexadecanoate   peroxisomal | ATP + CoA + Hexadecanoate (n-C16:0) ⇌ AMP + Palmitoyl-CoA (n-C16:0CoA) + Diphosphate | peroxisome | 6.2.1.3 | FAA2 [YER015W] | -

Genes: ACC1, HFA1, FAS1, FAS2, ACP1, CEM1, HTD2, MCT1, ETR1, OAR1, OLE1, ERG10, FAA1, FAA3, FAA4, FAA2, FAT1, ACB1, ELO1, ELO2, ELO3, TSC13

Subsystem: Fatty Acid, Biosynthesis